# Fatty acid metabolism - Phaeobacter gallaeciensis DSM 26640
KEGG pathway pgd01212
Organism: Phaeobacter gallaeciensis DSM 26640 (Prokaryotes > Bacteria > Alphaproteobacteria > Phaeobacter)
The steps and any description are KEGG's general ones. This genome's genes are matched to them by orthology.
Class: Pathway map

[Fatty acid biosynthesis, elongation (module M00083, complete in this genome)]
Step 1: Acetyl-[acyl-carrier protein] + Malonyl-[acyl-carrier protein] => Acetoacetyl-[acp]. Acetyl-[acyl-carrier protein] + Malonyl-[acyl-carrier protein] <=> Acetoacetyl-[acp] + CO2 + Acyl-carrier protein (R04355, EC 2.3.1.179, 2.3.1.41). Catalysed by 3-oxoacyl-[acyl-carrier-protein] synthase I: Gal_03036; 3-oxoacyl-[acyl-carrier-protein] synthase II: Gal_01545.
Step 2: Acetoacetyl-[acp] => (3R)-3-Hydroxybutanoyl-[acyl-carrier protein]. (3R)-3-Hydroxybutanoyl-[acyl-carrier protein] + NADP+ <=> Acetoacetyl-[acp] + NADPH + H+ (R04533, EC 1.1.1.100). Catalysed by 3-oxoacyl-[acyl-carrier protein] reductase: Gal_00050, Gal_01413, Gal_01541, Gal_02427.
Step 3: (3R)-3-Hydroxybutanoyl-[acyl-carrier protein] => But-2-enoyl-[acyl-carrier protein]. (3R)-3-Hydroxybutanoyl-[acyl-carrier protein] <=> But-2-enoyl-[acyl-carrier protein] + H2O (R04428, EC 4.2.1.59). Catalysed by 3-hydroxyacyl-[acyl-carrier protein] dehydratase / trans-2-decenoyl-[acyl-carrier protein] isomerase: Gal_03035; 3-hydroxyacyl-[acyl-carrier-protein] dehydratase: Gal_01973.
Step 4: But-2-enoyl-[acyl-carrier protein] => Butyryl-[acp]. Butyryl-[acp] + NAD+ <=> But-2-enoyl-[acyl-carrier protein] + NADH + H+ (R04429, EC 1.3.1.9). Catalysed by enoyl-[acyl-carrier protein] reductase I: Gal_01662, Gal_03037. Alternatively: Butyryl-[acp] + NADP+ <=> But-2-enoyl-[acyl-carrier protein] + NADPH + H+ (R04430, EC 1.3.1.10). Catalysed by enoyl-[acyl-carrier protein] reductase I: Gal_01662, Gal_03037.
Step 5: Butyryl-[acp] + Malonyl-[acyl-carrier protein] => 3-Oxohexanoyl-[acp]. Butyryl-[acp] + Malonyl-[acyl-carrier protein] <=> 3-Oxohexanoyl-[acp] + CO2 + Acyl-carrier protein (R04952, EC 2.3.1.179, 2.3.1.41). Catalysed by 3-oxoacyl-[acyl-carrier-protein] synthase I: Gal_03036; 3-oxoacyl-[acyl-carrier-protein] synthase II: Gal_01545.
Step 6: 3-Oxohexanoyl-[acp] => (3R)-3-Hydroxyhexanoyl-[acyl-carrier protein]. (3R)-3-Hydroxyhexanoyl-[acyl-carrier protein] + NADP+ <=> 3-Oxohexanoyl-[acp] + NADPH + H+ (R04953, EC 1.1.1.100). Catalysed by 3-oxoacyl-[acyl-carrier protein] reductase: Gal_00050, Gal_01413, Gal_01541, Gal_02427.
Step 7: (3R)-3-Hydroxyhexanoyl-[acyl-carrier protein] => trans-Hex-2-enoyl-[acp]. (3R)-3-Hydroxyhexanoyl-[acyl-carrier protein] <=> trans-Hex-2-enoyl-[acp] + H2O (R04954, EC 4.2.1.59). Catalysed by 3-hydroxyacyl-[acyl-carrier protein] dehydratase / trans-2-decenoyl-[acyl-carrier protein] isomerase: Gal_03035; 3-hydroxyacyl-[acyl-carrier-protein] dehydratase: Gal_01973.
Step 8: trans-Hex-2-enoyl-[acp] => Hexanoyl-[acp]. Hexanoyl-[acp] + NAD+ <=> trans-Hex-2-enoyl-[acp] + NADH + H+ (R04955, EC 1.3.1.9). Catalysed by enoyl-[acyl-carrier protein] reductase I: Gal_01662, Gal_03037. Alternatively: Hexanoyl-[acp] + NADP+ <=> trans-Hex-2-enoyl-[acp] + NADPH + H+ (R04956, EC 1.3.1.10). Catalysed by enoyl-[acyl-carrier protein] reductase I: Gal_01662, Gal_03037.
Step 9: Hexanoyl-[acp] + Malonyl-[acyl-carrier protein] => 3-Oxooctanoyl-[acp]. Hexanoyl-[acp] + Malonyl-[acyl-carrier protein] <=> 3-Oxooctanoyl-[acp] + CO2 + Acyl-carrier protein (R04957, EC 2.3.1.179, 2.3.1.41). Catalysed by 3-oxoacyl-[acyl-carrier-protein] synthase I: Gal_03036; 3-oxoacyl-[acyl-carrier-protein] synthase II: Gal_01545.
Step 10: 3-Oxooctanoyl-[acp] => (3R)-3-Hydroxyoctanoyl-[acyl-carrier protein]. (3R)-3-Hydroxyoctanoyl-[acyl-carrier protein] + NADP+ <=> 3-Oxooctanoyl-[acp] + NADPH + H+ (R04536, EC 1.1.1.100). Catalysed by 3-oxoacyl-[acyl-carrier protein] reductase: Gal_00050, Gal_01413, Gal_01541, Gal_02427.
Step 11: (3R)-3-Hydroxyoctanoyl-[acyl-carrier protein] => trans-Oct-2-enoyl-[acp]. (3R)-3-Hydroxyoctanoyl-[acyl-carrier protein] <=> trans-Oct-2-enoyl-[acp] + H2O (R04537, EC 4.2.1.59). Catalysed by 3-hydroxyacyl-[acyl-carrier protein] dehydratase / trans-2-decenoyl-[acyl-carrier protein] isomerase: Gal_03035; 3-hydroxyacyl-[acyl-carrier-protein] dehydratase: Gal_01973.
Step 12: trans-Oct-2-enoyl-[acp] => Octanoyl-[acp]. Octanoyl-[acp] + NAD+ <=> trans-Oct-2-enoyl-[acp] + NADH + H+ (R04958, EC 1.3.1.9). Catalysed by enoyl-[acyl-carrier protein] reductase I: Gal_01662, Gal_03037. Alternatively: Octanoyl-[acp] + NADP+ <=> trans-Oct-2-enoyl-[acp] + NADPH + H+ (R04959, EC 1.3.1.10). Catalysed by enoyl-[acyl-carrier protein] reductase I: Gal_01662, Gal_03037.
Step 13: Octanoyl-[acp] + Malonyl-[acyl-carrier protein] => 3-Oxodecanoyl-[acp]. Octanoyl-[acp] + Malonyl-[acyl-carrier protein] <=> 3-Oxodecanoyl-[acp] + CO2 + Acyl-carrier protein (R04960, EC 2.3.1.179, 2.3.1.41). Catalysed by 3-oxoacyl-[acyl-carrier-protein] synthase I: Gal_03036; 3-oxoacyl-[acyl-carrier-protein] synthase II: Gal_01545.
Step 14: 3-Oxodecanoyl-[acp] => (3R)-3-Hydroxydecanoyl-[acyl-carrier protein]. (3R)-3-Hydroxydecanoyl-[acyl-carrier protein] + NADP+ <=> 3-Oxodecanoyl-[acp] + NADPH (R04534, EC 1.1.1.100). Catalysed by 3-oxoacyl-[acyl-carrier protein] reductase: Gal_00050, Gal_01413, Gal_01541, Gal_02427.
Step 15: (3R)-3-Hydroxydecanoyl-[acyl-carrier protein] => trans-Dec-2-enoyl-[acp]. (3R)-3-Hydroxydecanoyl-[acyl-carrier protein] <=> trans-Dec-2-enoyl-[acp] + H2O (R04535, EC 4.2.1.59). Catalysed by 3-hydroxyacyl-[acyl-carrier protein] dehydratase / trans-2-decenoyl-[acyl-carrier protein] isomerase: Gal_03035; 3-hydroxyacyl-[acyl-carrier-protein] dehydratase: Gal_01973.
Step 16: trans-Dec-2-enoyl-[acp] => Decanoyl-[acp]. Decanoyl-[acp] + NAD+ <=> trans-Dec-2-enoyl-[acp] + NADH + H+ (R04961, EC 1.3.1.9). Catalysed by enoyl-[acyl-carrier protein] reductase I: Gal_01662, Gal_03037. Alternatively: Decanoyl-[acp] + NADP+ <=> trans-Dec-2-enoyl-[acp] + NADPH + H+ (R04962, EC 1.3.1.10). Catalysed by enoyl-[acyl-carrier protein] reductase I: Gal_01662, Gal_03037.
Step 17: Decanoyl-[acp] + Malonyl-[acyl-carrier protein] => 3-Oxododecanoyl-[acp]. Decanoyl-[acp] + Malonyl-[acyl-carrier protein] <=> 3-Oxododecanoyl-[acp] + CO2 + Acyl-carrier protein (R04963, EC 2.3.1.179, 2.3.1.41). Catalysed by 3-oxoacyl-[acyl-carrier-protein] synthase I: Gal_03036; 3-oxoacyl-[acyl-carrier-protein] synthase II: Gal_01545.
Step 18: 3-Oxododecanoyl-[acp] => (3R)-3-Hydroxydodecanoyl-[acyl-carrier protein]. (3R)-3-Hydroxydodecanoyl-[acyl-carrier protein] + NADP+ <=> 3-Oxododecanoyl-[acp] + NADPH + H+ (R04964, EC 1.1.1.100). Catalysed by 3-oxoacyl-[acyl-carrier protein] reductase: Gal_00050, Gal_01413, Gal_01541, Gal_02427.
Step 19: (3R)-3-Hydroxydodecanoyl-[acyl-carrier protein] => trans-Dodec-2-enoyl-[acp]. (3R)-3-Hydroxydodecanoyl-[acyl-carrier protein] <=> trans-Dodec-2-enoyl-[acp] + H2O (R04965, EC 4.2.1.59). Catalysed by 3-hydroxyacyl-[acyl-carrier protein] dehydratase / trans-2-decenoyl-[acyl-carrier protein] isomerase: Gal_03035; 3-hydroxyacyl-[acyl-carrier-protein] dehydratase: Gal_01973.
Step 20: trans-Dodec-2-enoyl-[acp] => Dodecanoyl-[acyl-carrier protein]. Dodecanoyl-[acyl-carrier protein] + NAD+ <=> trans-Dodec-2-enoyl-[acp] + NADH + H+ (R04724, EC 1.3.1.9). Catalysed by enoyl-[acyl-carrier protein] reductase I: Gal_01662, Gal_03037. Alternatively: Dodecanoyl-[acyl-carrier protein] + NADP+ <=> trans-Dodec-2-enoyl-[acp] + NADPH + H+ (R04725, EC 1.3.1.10). Catalysed by enoyl-[acyl-carrier protein] reductase I: Gal_01662, Gal_03037.
Step 21: Dodecanoyl-[acyl-carrier protein] + Malonyl-[acyl-carrier protein] => 3-Oxotetradecanoyl-[acp]. Dodecanoyl-[acyl-carrier protein] + Malonyl-[acyl-carrier protein] <=> 3-Oxotetradecanoyl-[acp] + CO2 + Acyl-carrier protein (R04726, EC 2.3.1.179, 2.3.1.41). Catalysed by 3-oxoacyl-[acyl-carrier-protein] synthase I: Gal_03036; 3-oxoacyl-[acyl-carrier-protein] synthase II: Gal_01545.
Step 22: 3-Oxotetradecanoyl-[acp] => (3R)-3-Hydroxytetradecanoyl-[acyl-carrier protein]. (3R)-3-Hydroxytetradecanoyl-[acyl-carrier protein] + NADP+ <=> 3-Oxotetradecanoyl-[acp] + NADPH + H+ (R04566, EC 1.1.1.100). Catalysed by 3-oxoacyl-[acyl-carrier protein] reductase: Gal_00050, Gal_01413, Gal_01541, Gal_02427.
Step 23: (3R)-3-Hydroxytetradecanoyl-[acyl-carrier protein] => trans-Tetradec-2-enoyl-[acp]. (3R)-3-Hydroxytetradecanoyl-[acyl-carrier protein] <=> trans-Tetradec-2-enoyl-[acp] + H2O (R04568, EC 4.2.1.59). Catalysed by 3-hydroxyacyl-[acyl-carrier protein] dehydratase / trans-2-decenoyl-[acyl-carrier protein] isomerase: Gal_03035; 3-hydroxyacyl-[acyl-carrier-protein] dehydratase: Gal_01973.
Step 24: trans-Tetradec-2-enoyl-[acp] => Tetradecanoyl-[acp]. Tetradecanoyl-[acp] + NAD+ <=> trans-Tetradec-2-enoyl-[acp] + NADH + H+ (R04966, EC 1.3.1.9). Catalysed by enoyl-[acyl-carrier protein] reductase I: Gal_01662, Gal_03037. Alternatively: Tetradecanoyl-[acp] + NADP+ <=> trans-Tetradec-2-enoyl-[acp] + NADPH + H+ (R04967, EC 1.3.1.10). Catalysed by enoyl-[acyl-carrier protein] reductase I: Gal_01662, Gal_03037.
Step 25: Tetradecanoyl-[acp] + Malonyl-[acyl-carrier protein] => 3-Oxohexadecanoyl-[acp]. Tetradecanoyl-[acp] + Malonyl-[acyl-carrier protein] <=> 3-Oxohexadecanoyl-[acp] + CO2 + Acyl-carrier protein (R04968, EC 2.3.1.179, 2.3.1.41). Catalysed by 3-oxoacyl-[acyl-carrier-protein] synthase I: Gal_03036; 3-oxoacyl-[acyl-carrier-protein] synthase II: Gal_01545.
Step 26: 3-Oxohexadecanoyl-[acp] => (3R)-3-Hydroxypalmitoyl-[acyl-carrier protein]. (3R)-3-Hydroxypalmitoyl-[acyl-carrier protein] + NADP+ <=> 3-Oxohexadecanoyl-[acp] + NADPH + H+ (R04543, EC 1.1.1.100). Catalysed by 3-oxoacyl-[acyl-carrier protein] reductase: Gal_00050, Gal_01413, Gal_01541, Gal_02427.
Step 27: (3R)-3-Hydroxypalmitoyl-[acyl-carrier protein] => trans-Hexadec-2-enoyl-[acp]. (3R)-3-Hydroxypalmitoyl-[acyl-carrier protein] <=> trans-Hexadec-2-enoyl-[acp] + H2O (R04544, EC 4.2.1.59). Catalysed by 3-hydroxyacyl-[acyl-carrier protein] dehydratase / trans-2-decenoyl-[acyl-carrier protein] isomerase: Gal_03035; 3-hydroxyacyl-[acyl-carrier-protein] dehydratase: Gal_01973.
Step 28: trans-Hexadec-2-enoyl-[acp] => Hexadecanoyl-[acp]. Hexadecanoyl-[acp] + NAD+ <=> trans-Hexadec-2-enoyl-[acp] + NADH + H+ (R04969, EC 1.3.1.9). Catalysed by enoyl-[acyl-carrier protein] reductase I: Gal_01662, Gal_03037. Alternatively: Hexadecanoyl-[acp] + NADP+ <=> trans-Hexadec-2-enoyl-[acp] + NADPH + H+ (R04970, EC 1.3.1.10). Catalysed by enoyl-[acyl-carrier protein] reductase I: Gal_01662, Gal_03037.

[beta-Oxidation (module M00087, complete in this genome)]
Step 1: Palmitoyl-CoA => trans-Hexadec-2-enoyl-CoA. Palmitoyl-CoA + FAD <=> trans-Hexadec-2-enoyl-CoA + FADH2 (R01279, EC 1.3.8.7). Catalysed by acyl-CoA dehydrogenase: Gal_01047, Gal_02024, Gal_02200, Gal_02947, Gal_03489.
Step 2: trans-Hexadec-2-enoyl-CoA <=> (S)-3-Hydroxyhexadecanoyl-CoA. (S)-3-Hydroxyhexadecanoyl-CoA <=> trans-Hexadec-2-enoyl-CoA + H2O (R04738, EC 4.2.1.17). Catalysed by 3-hydroxyacyl-CoA dehydrogenase / enoyl-CoA hydratase / 3-hydroxybutyryl-CoA epimerase: Gal_02203.
Step 3: (S)-3-Hydroxyhexadecanoyl-CoA <=> 3-Oxopalmitoyl-CoA. (S)-3-Hydroxyhexadecanoyl-CoA + NAD+ <=> 3-Oxopalmitoyl-CoA + NADH + H+ (R04737, EC 1.1.1.35). Catalysed by 3-hydroxyacyl-CoA dehydrogenase / enoyl-CoA hydratase / 3-hydroxybutyryl-CoA epimerase: Gal_02203; 3-hydroxyacyl-CoA dehydrogenase: Gal_03091.
Step 4: 3-Oxopalmitoyl-CoA <=> Tetradecanoyl-CoA + Acetyl-CoA. Tetradecanoyl-CoA + Acetyl-CoA <=> CoA + 3-Oxopalmitoyl-CoA (R03991, EC 2.3.1.16). Catalysed by acetyl-CoA acyltransferase: Gal_03090.
Step 5: Tetradecanoyl-CoA => trans-Tetradec-2-enoyl-CoA. Tetradecanoyl-CoA + FAD <=> trans-Tetradec-2-enoyl-CoA + FADH2 (R03990, EC 1.3.8.7). Catalysed by acyl-CoA dehydrogenase: Gal_01047, Gal_02024, Gal_02200, Gal_02947, Gal_03489.
Step 6: trans-Tetradec-2-enoyl-CoA <=> (S)-3-Hydroxytetradecanoyl-CoA. (S)-3-Hydroxytetradecanoyl-CoA <=> trans-Tetradec-2-enoyl-CoA + H2O (R04740, EC 4.2.1.17). Catalysed by 3-hydroxyacyl-CoA dehydrogenase / enoyl-CoA hydratase / 3-hydroxybutyryl-CoA epimerase: Gal_02203.
Step 7: (S)-3-Hydroxytetradecanoyl-CoA <=> 3-Oxotetradecanoyl-CoA. (S)-3-Hydroxytetradecanoyl-CoA + NAD+ <=> 3-Oxotetradecanoyl-CoA + NADH (R04739, EC 1.1.1.35). Catalysed by 3-hydroxyacyl-CoA dehydrogenase / enoyl-CoA hydratase / 3-hydroxybutyryl-CoA epimerase: Gal_02203; 3-hydroxyacyl-CoA dehydrogenase: Gal_03091.
Step 8: 3-Oxotetradecanoyl-CoA <=> Lauroyl-CoA + Acetyl-CoA. Lauroyl-CoA + Acetyl-CoA <=> CoA + 3-Oxotetradecanoyl-CoA (R03858, EC 2.3.1.16). Catalysed by acetyl-CoA acyltransferase: Gal_03090.
Step 9: Lauroyl-CoA => 2-trans-Dodecenoyl-CoA. Lauroyl-CoA + FAD <=> 2-trans-Dodecenoyl-CoA + FADH2 (R03857, EC 1.3.8.7). Catalysed by acyl-CoA dehydrogenase: Gal_01047, Gal_02024, Gal_02200, Gal_02947, Gal_03489.
Step 10: 2-trans-Dodecenoyl-CoA <=> (S)-3-Hydroxydodecanoyl-CoA. (S)-3-Hydroxydodecanoyl-CoA <=> 2-trans-Dodecenoyl-CoA + H2O (R04170, EC 4.2.1.17). Catalysed by 3-hydroxyacyl-CoA dehydrogenase / enoyl-CoA hydratase / 3-hydroxybutyryl-CoA epimerase: Gal_02203.
Step 11: (S)-3-Hydroxydodecanoyl-CoA <=> 3-Oxododecanoyl-CoA. (S)-3-Hydroxydodecanoyl-CoA + NAD+ <=> 3-Oxododecanoyl-CoA + NADH + H+ (R04741, EC 1.1.1.35). Catalysed by 3-hydroxyacyl-CoA dehydrogenase / enoyl-CoA hydratase / 3-hydroxybutyryl-CoA epimerase: Gal_02203; 3-hydroxyacyl-CoA dehydrogenase: Gal_03091.
Step 12: 3-Oxododecanoyl-CoA <=> Decanoyl-CoA + Acetyl-CoA. Decanoyl-CoA + Acetyl-CoA <=> CoA + 3-Oxododecanoyl-CoA (R04742, EC 2.3.1.16). Catalysed by acetyl-CoA acyltransferase: Gal_03090.
Step 13: Decanoyl-CoA => trans-Dec-2-enoyl-CoA. Decanoyl-CoA + FAD <=> trans-Dec-2-enoyl-CoA + FADH2 (R04754, EC 1.3.8.7). Catalysed by acyl-CoA dehydrogenase: Gal_01047, Gal_02024, Gal_02200, Gal_02947, Gal_03489.
Step 14: trans-Dec-2-enoyl-CoA <=> (S)-Hydroxydecanoyl-CoA. (S)-Hydroxydecanoyl-CoA <=> trans-Dec-2-enoyl-CoA + H2O (R04744, EC 4.2.1.17). Catalysed by 3-hydroxyacyl-CoA dehydrogenase / enoyl-CoA hydratase / 3-hydroxybutyryl-CoA epimerase: Gal_02203.
Step 15: (S)-Hydroxydecanoyl-CoA <=> 3-Oxodecanoyl-CoA. (S)-Hydroxydecanoyl-CoA + NAD+ <=> 3-Oxodecanoyl-CoA + NADH + H+ (R04743, EC 1.1.1.35). Catalysed by 3-hydroxyacyl-CoA dehydrogenase: Gal_03091.
Step 16: 3-Oxodecanoyl-CoA <=> Octanoyl-CoA + Acetyl-CoA. Octanoyl-CoA + Acetyl-CoA <=> CoA + 3-Oxodecanoyl-CoA (R03778, EC 2.3.1.16). Catalysed by acetyl-CoA acyltransferase: Gal_03090.
Step 17: Octanoyl-CoA => trans-Oct-2-enoyl-CoA. Octanoyl-CoA + FAD <=> trans-Oct-2-enoyl-CoA + FADH2 (R03777, EC 1.3.8.7). Catalysed by acyl-CoA dehydrogenase: Gal_01047, Gal_02024, Gal_02200, Gal_02947, Gal_03489.
Step 18: trans-Oct-2-enoyl-CoA <=> (S)-3-Hydroxyoctanoyl-CoA. (S)-3-Hydroxyoctanoyl-CoA <=> trans-Oct-2-enoyl-CoA + H2O (R04746, EC 4.2.1.17). Catalysed by 3-hydroxyacyl-CoA dehydrogenase / enoyl-CoA hydratase / 3-hydroxybutyryl-CoA epimerase: Gal_02203.
Step 19: (S)-3-Hydroxyoctanoyl-CoA <=> 3-Oxooctanoyl-CoA. (S)-3-Hydroxyoctanoyl-CoA + NAD+ <=> 3-Oxooctanoyl-CoA + NADH + H+ (R04745, EC 1.1.1.35). Catalysed by 3-hydroxyacyl-CoA dehydrogenase / enoyl-CoA hydratase / 3-hydroxybutyryl-CoA epimerase: Gal_02203; 3-hydroxyacyl-CoA dehydrogenase: Gal_03091.
Step 20: 3-Oxooctanoyl-CoA <=> Hexanoyl-CoA + Acetyl-CoA. Hexanoyl-CoA + Acetyl-CoA <=> CoA + 3-Oxooctanoyl-CoA (R04747, EC 2.3.1.16). Catalysed by acetyl-CoA acyltransferase: Gal_03090.
Step 21: Hexanoyl-CoA => trans-Hex-2-enoyl-CoA. Hexanoyl-CoA + FAD <=> trans-Hex-2-enoyl-CoA + FADH2 (R04751, EC 1.3.8.7). Catalysed by acyl-CoA dehydrogenase: Gal_01047, Gal_02024, Gal_02200, Gal_02947, Gal_03489.
Step 22: trans-Hex-2-enoyl-CoA <=> (S)-Hydroxyhexanoyl-CoA. (S)-Hydroxyhexanoyl-CoA <=> trans-Hex-2-enoyl-CoA + H2O (R04749, EC 4.2.1.17). Catalysed by 3-hydroxyacyl-CoA dehydrogenase / enoyl-CoA hydratase / 3-hydroxybutyryl-CoA epimerase: Gal_02203.
Step 23: (S)-Hydroxyhexanoyl-CoA <=> 3-Oxohexanoyl-CoA. (S)-Hydroxyhexanoyl-CoA + NAD+ <=> 3-Oxohexanoyl-CoA + NADH + H+ (R04748, EC 1.1.1.35). Catalysed by 3-hydroxyacyl-CoA dehydrogenase / enoyl-CoA hydratase / 3-hydroxybutyryl-CoA epimerase: Gal_02203; 3-hydroxyacyl-CoA dehydrogenase: Gal_03091.
Step 24: 3-Oxohexanoyl-CoA <=> Butanoyl-CoA + Acetyl-CoA. Acetyl-CoA + Butanoyl-CoA <=> CoA + 3-Oxohexanoyl-CoA (R01177, EC 2.3.1.16, 2.3.1.9). Catalysed by acetyl-CoA C-acetyltransferase: Gal_02202, Gal_03090, Gal_03162, Gal_03377, Gal_03502.
Step 25: Butanoyl-CoA <=> Crotonoyl-CoA. Butanoyl-CoA + FAD <=> FADH2 + Crotonoyl-CoA (R01175, EC 1.3.8.7). Catalysed by acyl-CoA dehydrogenase: Gal_01047, Gal_02024, Gal_02200, Gal_02947, Gal_03489.
Step 26: Crotonoyl-CoA <=> (S)-3-Hydroxybutanoyl-CoA. (S)-3-Hydroxybutanoyl-CoA <=> Crotonoyl-CoA + H2O (R03026, EC 4.2.1.17). Catalysed by 3-hydroxyacyl-CoA dehydrogenase / enoyl-CoA hydratase / 3-hydroxybutyryl-CoA epimerase: Gal_02203.
Step 27: (S)-3-Hydroxybutanoyl-CoA <=> Acetoacetyl-CoA. (S)-3-Hydroxybutanoyl-CoA + NAD+ <=> Acetoacetyl-CoA + NADH + H+ (R01975, EC 1.1.1.35). Catalysed by 3-hydroxyacyl-CoA dehydrogenase / enoyl-CoA hydratase / 3-hydroxybutyryl-CoA epimerase: Gal_02203; 3-hydroxyacyl-CoA dehydrogenase: Gal_03091.
Step 28: Acetoacetyl-CoA <=> Acetyl-CoA. 2 Acetyl-CoA <=> CoA + Acetoacetyl-CoA (R00238, EC 2.3.1.16, 2.3.1.9). Catalysed by acetyl-CoA C-acetyltransferase: Gal_02202, Gal_03090, Gal_03162, Gal_03377, Gal_03502.

[Fatty acid biosynthesis, initiation (module M00082, complete in this genome)]
Step 1: Acetyl-CoA => Malonyl-CoA. ATP + Acetyl-CoA + HCO3- <=> ADP + Orthophosphate + Malonyl-CoA (R00742, EC 6.4.1.2). Catalysed by acetyl-CoA carboxylase, biotin carboxylase subunit: Gal_02145; acetyl-CoA carboxylase carboxyl transferase subunit alpha: Gal_00364; acetyl-CoA carboxylase carboxyl transferase subunit beta: Gal_00079; acetyl-CoA carboxylase biotin carboxyl carrier protein: Gal_02144.
Step 2: Malonyl-CoA => Malonyl-[acyl-carrier protein]. Malonyl-CoA + Acyl-carrier protein <=> CoA + Malonyl-[acyl-carrier protein] (R01626, EC 2.3.1.39). Catalysed by [acyl-carrier-protein] S-malonyltransferase: Gal_01540, Gal_03422.
Step 3: From the substrate of step 1: Acetyl-CoA => Acetyl-[acyl-carrier protein]. Reaction R01624. No gene is listed for this step.
Step 4: Acetyl-[acyl-carrier protein] + Malonyl-[acyl-carrier protein] => Acetoacetyl-[acp]. Reaction R04355 (Gal_03036, Gal_01545), as in step 1 of module M00083.
  Alternative to steps 3-4: Acetyl-CoA + Malonyl-[acyl-carrier protein] => Acetoacetyl-[acp]. Acetyl-CoA + Malonyl-[acyl-carrier protein] <=> Acetoacetyl-[acp] + CoA + CO2 (R10707, EC 2.3.1.180). Catalysed by 3-oxoacyl-[acyl-carrier-protein] synthase III: Gal_02032, Gal_02036, Gal_02042, Gal_02365.

[Further reactions]
  Hexadecanoic acid => Palmitoyl-CoA. ATP + Hexadecanoic acid + CoA <=> AMP + Palmitoyl-CoA + Diphosphate (R01280, EC 6.2.1.3). Catalysed by long-chain-fatty-acid---CoA ligase: Gal_03086, Gal_03243, Gal_03324.
  Hexadecanoyl-[acp] => 3-Oxostearoyl-[acp]. Hexadecanoyl-[acp] + Malonyl-[acyl-carrier protein] <=> 3-Oxostearoyl-[acp] + Acyl-carrier protein + CO2 (R07762, EC 2.3.1.179, 2.3.1.41). Catalysed by 3-oxoacyl-[acyl-carrier-protein] synthase I: Gal_03036; 3-oxoacyl-[acyl-carrier-protein] synthase II: Gal_01545.
  3-Oxostearoyl-[acp] => (3R)-3-Hydroxyoctadecanoyl-[acyl-carrier protein]. 3-Oxostearoyl-[acp] + NADPH + H+ <=> (3R)-3-Hydroxyoctadecanoyl-[acyl-carrier protein] + NADP+ (R07763, EC 1.1.1.100). Catalysed by 3-oxoacyl-[acyl-carrier protein] reductase: Gal_00050, Gal_01413, Gal_01541, Gal_02427.
  (3R)-3-Hydroxyoctadecanoyl-[acyl-carrier protein] => (2E)-Octadecenoyl-[acp]. (3R)-3-Hydroxyoctadecanoyl-[acyl-carrier protein] <=> (2E)-Octadecenoyl-[acp] + H2O (R07764, EC 2.3.1.-, 4.2.1.-). Catalysed by 3-hydroxyacyl-[acyl-carrier-protein] dehydratase: Gal_01973.
  (2E)-Octadecenoyl-[acp] => Octadecanoyl-[acyl-carrier protein]. (2E)-Octadecenoyl-[acp] + NADH + H+ <=> Octadecanoyl-[acyl-carrier protein] + NAD+ (R07765, EC 1.3.1.9). Catalysed by enoyl-[acyl-carrier protein] reductase I: Gal_01662, Gal_03037.

[Modules complete in this genome]
  beta-Oxidation, acyl-CoA synthesis (M00086)
  Fatty acid biosynthesis, initiation (M00082)
  Fatty acid biosynthesis, elongation (M00083)
  beta-Oxidation (M00087)
